filtered-Reactions.tbl (DriesClose/Validation-PaRMMoSaHN): anandamide biosynthesis I
Organism: an organism or community that the file does not name
9 reactions and 3 genes.

1. sn-Glycero-3-phosphocholine glycerophosphohydrolase, EC 3.1.4.2
   H2O + Glycerophosphocholine -> H+ + Glycerol-3-phosphate + Choline  (cytosol)
   Genes: KDHFCO_00410 or KDHFCO_09875

2. 1-(sn-glycero-3-phospho)-1D-myo-inositol glycerophosphohydrolase, EC 3.1.4.46
   H2O + sn-glycero-3-Phospho-1-inositol -> H+ + Glycerol-3-phosphate + L-Inositol  (cytosol)
   Genes: KDHFCO_00410

3. sn-Glycero-3-phosphoethanolamine glycerophosphohydrolase, EC 3.1.4.2
   H2O + Glycerophosphoethanolamine -> H+ + Glycerol-3-phosphate + Aminoethanol  (cytosol)
   Genes: KDHFCO_00410 or KDHFCO_09875

4. CDP-choline:1,2-diacyl-sn-glycerol cholinephosphotransferase, EC 2.7.8.2, 2.7.8.16
   CDPcholine + 1,2-Diacyl-sn-glycerol -> H+ + CMP + Lecithin  (cytosol)
   Genes: KDHFCO_10255

5. CDP-choline:1-alkyl-2-acetylglycerol cholinephosphotransferase, EC 2.7.8.2, 2.7.8.16
   CDPcholine + 1-Alkyl-2-acetyl-sn-glycerol <-> H+ + CMP + 2-Acetyl-1-alkyl-sn-glycero-3-phosphocholine  (cytosol)
   Genes: KDHFCO_10255

6. CMP-N-trimethyl-2-aminoethylphosphonate:1,2-diacylglycerol cholinephosphotransferase, EC 2.7.8.2, 2.7.8.16
   1,2-Diacyl-sn-glycerol + CMP-2-trimethylaminoethylphosphonate <-> H+ + CMP + Diacylglyceryl-2-trimethylaminoethylphosphonate  (cytosol)
   Genes: KDHFCO_10255

7. rxn07266, EC 2.7.8.2, 2.7.8.16
   CDPcholine + 1-Alkyl-2-acylglycerol <-> H+ + CMP + 1-Radyl-2-acyl-sn-glycero-3-phosphocholine  (cytosol)
   Genes: KDHFCO_10255

8. Glycerophosphodiester phosphodiesterase (Glycerophosphoserine), EC 3.1.4.46
   H2O + Glycerophosphoserine -> H+ + L-Serine + Glycerol-3-phosphate  (cytosol)
   Genes: KDHFCO_00410

9. Glycerophosphodiester phosphodiesterase (Glycerophosphoglycerol), EC 3.1.4.46
   H2O + Glycerophosphoglycerol -> H+ + Glycerol-3-phosphate + Glycerol  (cytosol)
   Genes: KDHFCO_00410

Genes: KDHFCO_00410, KDHFCO_09875, KDHFCO_10255